One subsystem of blankName (QuantitativeBiology/ai-hackathon-humangem), a genome-scale metabolic model of Homo sapiens: 53 reactions and 68 genes.

1. L-Valine:2-oxoglutarate aminotransferase, EC 2.6.1.42
   AKG + valine → 3-methyl-2-oxobutyrate + glutamate  (cytosol)
   Genes: BCAT1

2. Formation of 2-Hydroxy-Isovalerate, EC 1.1.1.27
   3-methyl-2-oxobutyrate + H+ + NADH ⇌ NAD+ + 2-Hydroxy-Isovalerate  (cytosol)
   Genes: LDHB or LDHA or LDHC or LDHAL6A or LDHD or LDHAL6B
   Evidence: PMID 1429566
   Note: https://www.springer.com/gp/book/9789400957800

3. L-Leucine:2-oxoglutarate aminotransferase, EC 2.6.1.42
   AKG + isoleucine → 2-oxo-3-methylvalerate + glutamate  (cytosol)
   Genes: BCAT1

4. Formation of 2-Hydroxy-3-Methyl-Valerate, EC 1.1.1.27
   2-oxo-3-methylvalerate + H+ + NADH ⇌ NAD+ + 2-Hydroxy-3-Methyl-Valerate  (cytosol)
   Genes: LDHB or LDHA or LDHC or LDHAL6A or LDHD or LDHAL6B
   Evidence: PMID 1429566
   Note: https://www.springer.com/gp/book/9789400957800

5. (S)-Methylmalonate semialdehyde:NAD+ oxidoreductase, EC 1.2.1.3
   2-methyl-3-oxopropanoate + H2O + NAD+ → 2 H+ + methylmalonate + NADH  (cytosol)
   Genes: ALDH3A2 or ALDH2 or ALDH1B1 or ALDH9A1 or ALDH7A1
   Evidence: PMID 10947204, 10989432, 1527093, 16683190, 8120000, 8155713, 8634152, 9787093

6. L-Leucine:2-oxoglutarate aminotransferase, EC 2.6.1.42, 2.6.1.6
   AKG + leucine → 4-methyl-2-oxopentanoate + glutamate  (cytosol)
   Genes: BCAT1

7. MAR06924, EC 1.13.11.-
   4-methyl-2-oxopentanoate + O2 → beta-hydroxy-beta-methylbutyrate + CO2  (cytosol)
   Genes: ALOXE3 or ALOX12B or IDO2
   Evidence: PMID 11027593, 11027593, 11027593, 11027593

8. MAR06925, EC 1.1.1.-
   4-methyl-2-oxopentanoate + H+ + NADH ⇌ alpha-hydroxyisocaproic acid + NAD+  (cytosol)
   Genes: HSD17B14 or HSD3B7 or DHRS2 or HTATIP2 or RDH10 or MDH1B or RDH12 or CBR4 or CTBP1 or RDH13 or BDH2 or HSD11B1L or SDR9C7 or SDR16C5 or HSD11B2 or SDR42E2 or SDR42E1 or WWOX or AKR1C1 or ADH5 or AKR1B10 or HSD17B11 or AKR1C4 or HSD17B8 or AKR1B15 or RDH14
   Evidence: PMID 6434570, 6688766

9. MAR06927, EC 6.4.1.4
   2-methylglutaconic acid + CoA + H+ ⇌ 2-methylglutaconyl-CoA + H2O  (mitochondria)
   Genes: MCCC1 and MCCC2
   Evidence: PMID 7059658

10. MAR06926, EC 6.4.1.4
   2-methylglutaconyl-CoA + ADP + H+ + Pi ⇌ ATP + HCO3- + tiglyl-CoA  (mitochondria)
   Genes: MCCC1 and MCCC2
   Evidence: PMID 7059658

11. propanoyl-CoA:carbon-dioxide ligase (ADP-forming), EC 6.4.1.3
   ATP + HCO3- + propanoyl-CoA → ADP + H+ + methylmalonyl-CoA + Pi  (mitochondria)
   Genes: PCCB and PCCA
   Evidence: PMID 2740237, 6765947

12. Methylmalonyl-CoA epimerase, EC 5.1.99.1
   methylmalonyl-CoA → (R)-methylmalonyl-CoA  (mitochondria)
   Genes: MCEE
   Evidence: PMID 11481338, 2862845, 3071715, 13934211, 11481338

13. (R)-Methylmalonyl-CoA CoA-carbonylmutase, EC 5.4.99.2
   (R)-methylmalonyl-CoA → succinyl-CoA  (mitochondria)
   Genes: MMUT
   Evidence: PMID 2453061, 6124211, 9285782

14. (S)-methylmalonyl-CoA carboxy-lyase (propanoyl-CoA-forming), EC 4.1.1.9
   H+ + methylmalonyl-CoA → CO2 + propanoyl-CoA  (mitochondria)
   Genes: MLYCD

15. Propionyladenylate:CoA propionyltransferase, EC 6.2.1.1, 6.2.1.17
   AMP + H+ + propanoyl-CoA ⇌ CoA + propinol adenylate  (mitochondria)
   Genes: ACSS3 or ACSS2 or ACSS1
   Evidence: PMID 10843999, 1924964, 2009071, 2884217, 7341659

16. (S)-Methylmalonyl Coenzyme A Hydrolase, EC 3.1.2.17
   H2O + methylmalonyl-CoA ⇌ CoA + H+ + methylmalonate  (mitochondria)
   Evidence: PMID 3071714, 6885824

17. (S)-Methylmalonyl-CoA hydrolase, EC 3.1.2.17, 1.2.1.18
   CoA + H+ + methylmalonate → (R)-methylmalonyl-CoA + H2O  (mitochondria)
   Genes: ALDH6A1
   Evidence: PMID 3071714, 6885824

18. 3-Methylcrotonoyl-CoA:carbon-dioxide ligase (ADP-forming), EC 6.4.1.4
   3-methylcrotonyl-CoA + ATP + HCO3- → 3-methylglutaconyl-CoA + ADP + H+ + Pi  (mitochondria)
   Genes: MCCC1 and MCCC2
   Evidence: PMID 11401427

19. (S)-3-Hydroxy-3-methylglutaryl-CoA hydro-lyase (trans-3-methylglutaconyl-CoA-forming), EC 4.2.1.18
   3-methylglutaconyl-CoA + H2O ⇌ HMG-CoA  (mitochondria)
   Genes: AUH
   Evidence: PMID 3071703

20. Formation of 3-Methyl-Glutaconate
   3-methylglutaconyl-CoA + H2O → CoA + H+ + 3-Methyl-Glutaconate  (mitochondria)
   Evidence: PMID 7603789
   Note: ISBN:9789400957800

21. (2S,3S)-3-Hydroxy-2-methylbutanoyl-CoA hydro-liase, EC 4.2.1.17
   H2O + tiglyl-CoA → (S)-3-hydroxy-2-methylbutyryl-CoA  (mitochondria)
   Genes: ECHS1
   Evidence: PMID 10671535, 12467702

22. (2S,3S)-3-hydroxy-2-methylbutanoyl-CoA:NAD+ oxidoreductase, EC 1.1.1.178, 1.1.1.35
   (S)-3-hydroxy-2-methylbutyryl-CoA + NAD+ ⇌ 2-methylacetoacetyl-CoA + H+ + NADH  (mitochondria)
   Genes: HSD17B10 or HADH
   Evidence: PMID 10329704, 7639524, 8687463

23. acetyl-CoA:propanoyl-CoA 2-C-acetyltransferase, EC 2.3.1.16
   2-methylacetoacetyl-CoA + CoA → acetyl-CoA + propanoyl-CoA  (mitochondria)
   Genes: HADHA and HADHB and ACAA2
   Evidence: PMID 10064897, 1121274, 15043762, 2575092, 6378901, 7958339

24. Acetylation of Isoleucine
   acetyl-CoA + isoleucine → CoA + H+ + Acetyl Isoleucine (Chemspider Id: 9964364)  (mitochondria)
   Evidence: PMID 24816252

25. Acetylation of Leucine
   acetyl-CoA + leucine → CoA + H+ + N-Acetylleucine  (mitochondria)
   Evidence: PMID 24816252

26. Formation of 2-Methyl-3-Hydroxy-Butyrate
   (S)-3-hydroxy-2-methylbutyryl-CoA + H2O → CoA + H+ + 2-Methyl-3-Hydroxy-Butyrate  (mitochondria)
   Evidence: PMID 10755375, 1861461, 8487503
   Note: ISBN:9789400957800

27. (S)-3-Hydroxyisobutyryl-CoA hydro-lyase, EC 4.2.1.17
   H2O + methacrylyl-CoA → 3-hydroxyisobutyryl-CoA  (mitochondria)
   Genes: ECHS1
   Evidence: PMID 10671535, 12467702

28. 3-Hydroxy-2-methylpropanoyl-CoA hydrolase, EC 3.1.2.4
   3-hydroxyisobutyryl-CoA + H2O → 3-hydroxyisobutyrate + CoA + H+  (mitochondria)
   Genes: HIBCH
   Evidence: PMID 11580916, 8188708, 8824301

29. 3-Hydroxy-2-methylpropanoate:NAD+ oxidoreductase, EC 1.1.1.31, 1.1.1.35
   3-hydroxyisobutyrate + NAD+ → 2-methyl-3-oxopropanoate + H+ + NADH  (mitochondria)
   Genes: HSD17B10 or HIBADH or HADH
   Evidence: PMID 10329704, 10989433, 16466957, 16794601, 6773478, 8313870, 8687463

30. MAR03761, EC 1.2.1.18
   2-methyl-3-oxopropanoate + CoA + NAD+ → (R)-methylmalonyl-CoA + H+ + NADH  (mitochondria)
   Genes: ALDH6A1
   Evidence: PMID 10989432, 2768248

31. 2-Methyl-3-oxopropanoate:NAD+ oxidoreductase (CoA-propanoylating), EC 1.2.1.27
   2-methyl-3-oxopropanoate + CoA + NAD+ → CO2 + NADH + propanoyl-CoA  (mitochondria)
   Genes: ALDH6A1
   Evidence: PMID 10989432, 1527093, 2768248, 8120000

32. L-3-amino-isobutanoate:2-oxoglutarate aminotransferase, EC 2.6.1.22
   2-methyl-3-oxopropanoate + glutamate ⇌ AKG + L-3-amino-isobutanoate  (mitochondria)
   Genes: ABAT

33. L-Valine:2-oxoglutarate aminotransferase, EC 2.6.1.42
   AKG + valine → 3-methyl-2-oxobutyrate + glutamate  (mitochondria)
   Genes: BCAT2
   Evidence: PMID 12234469, 12504794, 8938168, 9681479, 974100

34. MAR20174, EC 1.2.4.4
   3-methyl-2-oxobutyrate + H+ + thiamin-PP → CO2 + 2-(2-methyl-1-hydroxypropyl)thiamine diphosphate  (mitochondria)
   Genes: BCKDHA and BCKDHB
   Evidence: PMID 29752936

35. 3-methyl-2-oxobutanoate:[dihydrolipoyllysine-residue (2-methylpropanoyl)transferase] lipoyllysine 2-oxidoreductase (decarboxylating, acceptor-2-methylpropanoylating), EC 1.2.4.4
   lipoamide + 2-(2-methyl-1-hydroxypropyl)thiamine diphosphate → S-(2-methylpropanoyl)-dihydrolipoamide + thiamin-PP  (mitochondria)
   Genes: BCKDHB and DBT and BCKDHA
   Evidence: PMID 11839747, 12387880, 15576032

36. 2-methylpropanoyl-CoA:enzyme N6-(dihydrolipoyl)lysine S-(2-methylpropanoyl)transferase, EC 2.3.1.168
   CoA + S-(2-methylpropanoyl)-dihydrolipoamide ⇌ dihydrolipoamide + isobutyryl-CoA  (mitochondria)
   Genes: DBT
   Evidence: PMID 9665099, 2699399, 9665099, 2699399

37. MAR20175, EC 1.2.4.4
   2-oxo-3-methylvalerate + H+ + thiamin-PP → CO2 + 2-(2-methyl-1-hydroxybutyl)thiamine diphosphate  (mitochondria)
   Genes: BCKDHA and BCKDHB
   Evidence: PMID 29752936

38. (S)-3-Methyl-2-oxopentanoate:[dihydrolipoyllysine-residue (2-methylpropanoyl)transferase] lipoyllysine 2-oxidoreductase (decarboxylating, acceptor-2-methylpropanoylating), EC 1.2.4.4
   lipoamide + 2-(2-methyl-1-hydroxybutyl)thiamine diphosphate → S-(2-methylbutanoyl)-dihydrolipoamide + thiamin-PP  (mitochondria)
   Genes: BCKDHB and DBT and BCKDHA
   Evidence: PMID 11839747, 12387880, 15576032

39. (S)-2-methylbutanoyl-CoA:enzyme N6-(dihydrolipoyl)lysine S-(2-methylbutanoyl)transferase, EC 2.3.1.168
   CoA + S-(2-methylbutanoyl)-dihydrolipoamide → 2-methylbutyryl-CoA + dihydrolipoamide  (mitochondria)
   Genes: DBT
   Evidence: PMID 1943690

40. MAR20176, EC 1.2.4.4
   4-methyl-2-oxopentanoate + H+ + thiamin-PP → CO2 + 2-(3-methyl-1-hydroxybutyl)thiamine diphosphate  (mitochondria)
   Genes: BCKDHA and BCKDHB
   Evidence: PMID 29752936

41. 4-methyl-2-oxopentanoate:[dihydrolipoyllysine-residue (2-methylpropanoyl)transferase] lipoyllysine 2-oxidoreductase (decarboxylating, acceptor-2-methylpropanoylating), EC 1.2.4.4
   lipoamide + 2-(3-methyl-1-hydroxybutyl)thiamine diphosphate → S-(3-methylbutanoyl)-dihydrolipoamide + thiamin-PP  (mitochondria)
   Genes: BCKDHB and DBT and BCKDHA
   Evidence: PMID 11839747, 12387880, 15576032

42. 3-methylbutanoyl-CoA:enzyme N6-(dihydrolipoyl)lysine S-(3-methylbutanoyl)transferase, EC 2.3.1.168
   CoA + S-(3-methylbutanoyl)-dihydrolipoamide → dihydrolipoamide + isovaleryl-CoA  (mitochondria)
   Genes: DBT
   Evidence: PMID 1943690

43. MAR03792, EC 2.6.1.22, 2.6.1.40
   2-methyl-3-oxopropanoate + glutamate ⇌ AKG + D-3-amino-isobutanoate  (mitochondria)
   Genes: AGXT2 or ABAT
   Evidence: PMID 5773299

44. L-Leucine:2-oxoglutarate aminotransferase, EC 2.6.1.42
   AKG + isoleucine → 2-oxo-3-methylvalerate + glutamate  (mitochondria)
   Genes: BCAT2
   Evidence: PMID 12234469, 12504794, 8938168, 9681479, 974100

45. L-Leucine:2-oxoglutarate aminotransferase, EC 2.6.1.42, 2.6.1.6
   AKG + leucine → 4-methyl-2-oxopentanoate + glutamate  (mitochondria)
   Genes: BCAT2
   Evidence: PMID 12234469, 12504794, 8938168, 9681479, 974100

46. (S)-Methylmalonate semialdehyde:NAD+ oxidoreductase, EC 1.2.1.3, 1.2.3.1
   2-methyl-3-oxopropanoate + H2O + NAD+ → 2 H+ + methylmalonate + NADH  (mitochondria)
   Genes: ALDH3A2 or ALDH2 or ALDH1B1 or AOX1 or ALDH9A1 or ALDH7A1
   Evidence: PMID 10947204, 10989432, 1527093, 16683190, 8120000, 8155713, 8634152, 9787093

47. (S)-Methylmalonate semialdehyde:oxygen oxidoreductase, EC 1.2.3.1
   2-methyl-3-oxopropanoate + H2O + O2 → H+ + H2O2 + methylmalonate  (cytosol)
   Genes: AOX1
   Evidence: PMID 11569919, 16143537

48. Methylmalonyl Coenzyme A Decarboxylase, EC 4.1.1.9
   H+ + methylmalonyl-CoA → CO2 + propanoyl-CoA  (cytosol)
   Genes: MLYCD
   Evidence: PMID 12123667, 12955715

49. Methylmalonyl Coenzyme A Decarboxylase, Peroxisomal, EC 4.1.1.9
   H+ + methylmalonyl-CoA → CO2 + propanoyl-CoA  (peroxisome)
   Genes: MLYCD
   Evidence: PMID 12123667, 12955715

50. Glycine N-Acyltransferase, Phenylacetate, EC 2.3.1.13
   glycine + phenylacetyl-CoA → CoA + H+ + Phenylacetylglycine_phacgly  (cytosol)

51. Formation of 3-Hydroxy-3-Methyl-Glutarate
   H2O + HMG-CoA → CoA + H+ + 3-Hydroxy-3-Methyl-Glutarate  (cytosol)
   Evidence: PMID 11755680, 20470824
   Note: https://www.springer.com/gp/book/9789400957800

52. Formation of 3-Methyl-Glutarate
   H+ + NADPH + 3-Methyl-Glutaconate → NADP+ + 3-Methyl-Glutarate  (cytosol)
   Evidence: PMID 20882351, 21050883
   Note: ISBN:9789400957800

53. Formation of 3-Hydroxy-Isovalerate
   H2O + 3-Hydroxyisovaleryl Coenzyme A → CoA + H+ + 3-Hydroxyisovaleric Acid  (mitochondria)
   Evidence: PMID 4684367, 7116632
   Note: ISBN:9783642157196;https://www.springer.com/gp/book/9789400957800

Genes: HADHA, HADHB, ACAA2, PCCB, PCCA, MCEE, MMUT, BCAT1, BCAT2, HSD17B10, HIBADH, HADH, ALDH6A1, ALDH3A2, ALDH2, ALDH1B1, ALDH9A1, ALDH7A1, DBT, BCKDHB, BCKDHA, ALOXE3, ALOX12B, IDO2, HSD17B14, HSD3B7, DHRS2, HTATIP2, RDH10, MDH1B, RDH12, CBR4, CTBP1, RDH13, BDH2, HSD11B1L, SDR9C7, SDR16C5, HSD11B2, SDR42E2, SDR42E1, WWOX, AKR1C1, ADH5, AKR1B10, HSD17B11, AKR1C4, HSD17B8, AKR1B15, RDH14, MCCC1, MCCC2, ABAT, MLYCD, ECHS1, HIBCH, AOX1, AUH, AGXT2, ACSS3, ACSS2, ACSS1, LDHB, LDHA, LDHC, LDHAL6A, LDHD, LDHAL6B

Subsystem: Valine, leucine, and isoleucine metabolism